# Cardiolipin Biosynthesis CL(i-14:0/a-13:0/i-16:0/a-15:0)[rac] (SMP0358738)

Organism: Homo sapiens
Category: Metabolite Pathway / Metabolic

## Reactions among these elements
1. Dihydroxyacetone phosphate + NADH => Glycerol 3-phosphate + NAD; catalyst: Glycerol-3-phosphate dehydrogenase [NAD(+)], cytoplasmic (GPD1)
2. Isotetradecanoyl-CoA + Glycerol 3-phosphate => Coenzyme A + LysoPA(i-14:0/0:0); catalyst: Glycerol-3-phosphate acyltransferase (GPAM)
3. LysoPA(i-14:0/0:0) + Anteisotridecanoyl-CoA => PA(i-14:0/a-13:0) + Coenzyme A; catalyst: 1-Acyl-sn-glycerol-3-phosphate acyltransferase epsilon (AGPAT5)
4. Cytidine triphosphate + PA(i-14:0/a-13:0) => Pyrophosphate + CDP-DG(i-14:0/a-13:0); catalyst: Phosphatidate cytidylyltransferase 2 (CDS2)
5. CDP-DG(i-14:0/a-13:0) + Glycerol 3-phosphate => PGP(i-14:0/a-13:0) + Cytidine monophosphate; catalyst: CDP-diacylglycerol--glycerol-3-phosphate 3-phosphatidyltransferase, mitochondrial (PGS1)

## Proteins
Glycerol-3-phosphate dehydrogenase [NAD(+)], cytoplasmic (GPD1, P21695); 1-Acyl-sn-glycerol-3-phosphate acyltransferase epsilon (AGPAT5, Q9NUQ2); Phosphatidate cytidylyltransferase 2 (CDS2, O95674); CDP-diacylglycerol--glycerol-3-phosphate 3-phosphatidyltransferase, mitochondrial (PGS1, Q32NB8); Phosphatidylglycerophosphatase and protein-tyrosine phosphatase 1 (PTPMT1, Q8WUK0); Cardiolipin synthase (CRLS1, Q9UJA2); Glycerol-3-phosphate acyltransferase

## Genes in the diagram
GPAM

## Metabolites
Anteisotridecanoyl-CoA; CDP-DG(i-14:0/a-13:0); CDP-DG(i-16:0/a-15:0); Coenzyme A; Cytidine monophosphate; Cytidine triphosphate; Dihydroxyacetone phosphate; Glycerol 3-phosphate; Hydrogen Ion; Isotetradecanoyl-CoA; LysoPA(i-14:0/0:0); NAD; NADH; PA(i-14:0/a-13:0); PG(16:0/16:0); PGP(i-14:0/a-13:0); Phosphate; Pyrophosphate; Water

## Description
Cardiolipin (CL) is an important component of the inner mitochondrial membrane where it constitutes about 20% of the total lipid composition. It is essential for the optimal function of numerous enzymes that are involved in mitochondrial energy metabolism (Wikipedia). Cardiolipin biosynthesis occurs mainly in the mitochondria, but there also exists an alternative synthesis route for CDP-diacylglycerol that takes place in the endoplasmic reticulum. This second route may supplement this pathway. All membrane-localized enzymes are coloured dark green in the image. First, dihydroxyacetone phosphate (or glycerone phosphate) from glycolysis is used by the cytosolic enzyme glycerol-3-phosphate dehydrogenase [NAD(+)] to synthesize sn-glycerol 3-phosphate. Second, the mitochondrial outer membrane enzyme glycerol-3-phosphate acyltransferase esterifies an acyl-group to the sn-1 position of sn-glycerol 3-phosphate to form 1-acyl-sn-glycerol 3-phosphate (lysophosphatidic acid or LPA). Third, the enzyme 1-acyl-sn-glycerol-3-phosphate acyltransferase converts LPA into phosphatidic acid (PA or 1,2-diacyl-sn-glycerol 3-phosphate) by esterifying an acyl-group to the sn-2 position of the glycerol backbone. PA is then transferred to the inner mitochondrial membrane to continue cardiolipin synthesis. Fourth, magnesium-dependent phosphatidate cytidylyltransferase catalyzes the conversion of PA into CDP-diacylglycerol. Fifth, CDP-diacylglycerol--glycerol-3-phosphate 3-phosphatidyltransferase synthesizes phosphatidylglycerophosphate (PGP). Sixth, phosphatidylglycerophosphatase and protein-tyrosine phosphatase dephosphorylates PGP to form phosphatidylglycerol (PG). Last, cardiolipin synthase catalyzes the synthesis of cardiolipin by transferring a phosphatidyl group from a second CDP-diacylglycerol to PG. It requires a divalent metal cation cofactor.

## References
PMID 16678169, PMID 21173190, PMID 22409430, PMID 16460752, PMID 24549054, PMID 7772607, PMID 14702039, PMID 17974005